Glutamate metabolism in Clostridium perfringens F262
Subsystem of AGORA2 Clostridium perfringens F262, a genome-scale metabolic model of Clostridium perfringens F262, version 2.01. It holds 9 reactions and 16 genes.

1. glutamate racemase (GLUR), EC 5.1.1.3
   D-Glutamate <-> L-glutamate  (cytosol)
   Genes: 883064.3.2913.peg
   MetaNetX MNXR31606

2. L-Alanine Transaminase (ALATA_L), EC 2.6.1.2
   2-Oxoglutarate + L-alanine <-> L-glutamate + Pyruvate  (cytosol)
   Rhea 19456; KEGG R00258; MetaNetX MNXR95698

3. ATP:L-glutamate 1-phosphotransferase (G1PT)
   ATP + L-glutamate + H+ <-> ADP + L-Glutamyl 1-phosphate  (cytosol)
   Genes: HA1_RS07730 or I6G60_RS08860

4. Glutamine Synthetase (GLNS), EC 6.3.1.2
   ATP + L-glutamate + Ammonium -> ADP + L-glutamine + H+ + phosphate  (cytosol)
   Genes: 883064.3.2914_20.peg
   Rhea 16172; KEGG R00253; MetaNetX MNXR100024

5. glutaminase (GLUN), EC 1.4.1.13, 1.4.7.1, 3.5.1.2, 3.5.1.38, 4.3.3.6, 6.3.4.2, 6.3.5.2, 6.3.5.4, 6.3.5.5
   L-glutamine + H2O -> L-glutamate + Ammonium  (cytosol)
   Genes: 883064.3.2312.peg or 883064.3.583.peg
   Rhea 15892; KEGG R00256; MetaNetX MNXR100030

6. Glutamate Decarboxylase (GLUDC), EC 4.1.1.15
   L-glutamate + H+ -> 4-Aminobutanoate + CO2  (cytosol)
   Genes: (I6G60_RS05045 or HA1_RS11705) or (WP_003480261.1 or HA1_RS02695)
   Rhea 17788; KEGG R00261; MetaNetX MNXR95942

7. glutamate dehydrogenase (NADP) (GLUDy), EC 1.4.1.4
   L-glutamate + H2O + NADP+ <-> 2-Oxoglutarate + H+ + NADPH + Ammonium  (cytosol)
   Genes: 883064.3.1839_8.peg
   MetaNetX MNXR82980

8. L-Glutamate:NADP+ oxidoreductase (transaminating) (GLUOX), EC 1.4.1.13
   2 L-glutamate + NADP+ <-> 2-Oxoglutarate + L-glutamine + H+ + NADPH  (cytosol)
   Genes: HA1_RS07510 and HA1_RS14030
   MetaNetX MNXR31609

9. glutamate synthase (NADH2) (GLUSx), EC 1.4.1.13
   2-Oxoglutarate + L-glutamine + H+ + NADH -> 2 L-glutamate + NAD+  (cytosol)
   Genes: 883064.3.1532_1.peg or 883064.3.1533_1.peg or 883064.3.2804_2.peg
   MetaNetX MNXR31608

Genes: HA1_RS07730, I6G60_RS08860, 883064.3.2914_20.peg, I6G60_RS05045, HA1_RS11705, WP_003480261.1, HA1_RS02695, 883064.3.1839_8.peg, 883064.3.2312.peg, 883064.3.583.peg, HA1_RS07510, HA1_RS14030, 883064.3.2913.peg, 883064.3.1532_1.peg, 883064.3.1533_1.peg, 883064.3.2804_2.peg